One subsystem of 556258.0 (lanl/friendlyNets), a genome-scale metabolic model of Bacteroides sp. D1: 9 reactions and 8 genes.
The model file names no subsystems; reactions are grouped by the subsystem or pathway that their identifiers have in BiGG, VMH, KEGG or MetaCyc, so a group may be only a fragment of its pathway.

1. ATP:4-amino-5-hydroxymethyl-2-methylpyrimidine 5-phosphotransferase, EC 2.7.1.49
   Toxopyrimidine + ATP -> 4-Amino-5-phosphomethyl-2-methylpyrimidine + ADP + H+  (cytosol)
   Genes: EEO52542.1

2. ATP:4-amino-2-methyl-5-phosphomethylpyrimidine phosphotransferase, EC 2.7.4.7
   ATP + H+ + 4-Amino-5-phosphomethyl-2-methylpyrimidine -> ADP + 4-Amino-2-methyl-5-diphosphomethylpyrimidine  (cytosol)
   Genes: EEO52542.1

3. 2-methyl-4-amino-5-hydroxymethylpyrimidine-diphosphate:4-methyl-5-(2-phosphoethyl)-thiazole 2-methyl-4-aminopyridine-5-methenyltransferase, EC 2.5.1.3
   4-Methyl-5--2-phosphoethyl-thiazole + 4-Amino-2-methyl-5-diphosphomethylpyrimidine -> Thiamine phosphate + PPi  (cytosol)
   Genes: EEO51144.1

4. ATP:thiamin-phosphate phosphotransferase, EC 2.7.4.16
   ATP + H+ + Thiamine phosphate -> ADP + TPP  (cytosol)
   Genes: EEO51802.1

5. thiamine-phosphate diphosphorylase, EC 2.5.1.3
   2 H+ + 4-Amino-2-methyl-5-diphosphomethylpyrimidine + 2-(2-Carboxy-4-methylthiazol-5-yl)ethyl phosphate -> CO2 + PPi + Thiamine phosphate  (cytosol)
   Genes: EEO51144.1

6. thiC (gene name), EC 4.1.99.17
   S-Adenosyl-L-methionine + AIR <-> CO + 5'-Deoxyadenosine + Formate + L-Methionine + H+ + 4-Amino-5-phosphomethyl-2-methylpyrimidine  (cytosol)
   Genes: EEO51142.1

7. ATP:thiamine diphosphotransferase, EC 2.7.6.2
   Thiamin + ATP -> TPP + AMP + H+  (cytosol)
   Genes: EEO52335.1

8. 1-Deoxy-D-xylulose-5-phosphate pyruvate-lyase (carboxylating), EC 2.2.1.7
   Pyruvate + H+ + Glyceraldehyde3-phosphate -> CO2 + 1-deoxy-D-xylulose5-phosphate  (cytosol)
   Genes: EEO50760.1 or EEO51539.1

9. 2-(2-carboxy-4-methylthiazol-5-yl)ethyl phosphate isomerase, EC 5.3.99.10
   (2R,5Z)-4-methyl-5-[2-(phosphonatooxy)ethylidene]-2,5-dihydro-1,3-thiazole-2-carboxylate -> 2-(2-Carboxy-4-methylthiazol-5-yl)ethyl phosphate  (cytosol)
   Genes: EEO51139.1

Genes: EEO51144.1, EEO52542.1, EEO52335.1, EEO50760.1, EEO51539.1, EEO51802.1, EEO51139.1, EEO51142.1

Subsystem: Thiamine metabolism